Methane metabolism in Lactobacillus buchneri NRRL B 30929
Subsystem of AGORA2 Lactobacillus buchneri NRRL B 30929, a genome-scale metabolic model of Lactobacillus buchneri NRRL B 30929, version 2.01. It holds 3 reactions and 3 genes.
Reactions are grouped by the subsystem they have in other AGORA2 strains.

- D-arabino-6-Phospho-hex-3-ulose <=> D-Fructose 6-phosphate in the cytoplasm. 6-phospho-3-hexuloisomerase (EC 5.3.1.27), encoded by WP_013727223.1 or LBUC_RS01970.
- hydroxymethylglutathione + NAD+ <=> S-formylglutathionate(1-) + H+ + NADH in the cytoplasm. formaldehyde dehydrogenase (EC 1.1.1, 1.1.1.284), encoded by LBUC_RS00575.
- S-(hydroxymethyl)glutathione(1-) + NADP+ <=> S-formylglutathionate(1-) + H+ + NADPH in the cytoplasm. S-(hydroxymethyl)glutathione:NADP+ oxidoreductase (EC 1.1.1.284), encoded by LBUC_RS00575.